KBase model GCF_000235605.1: Transport
Organism: Desulfosporosinus orientis DSM 765
68 reactions and 97 genes.
The model file names no subsystems; reactions are grouped by the subsystem or pathway that their identifiers have in BiGG, VMH, KEGG or MetaCyc, so a group may be only a fragment of its pathway.

- H+ [extracellular space] + Fumarate [extracellular space] <=> H+ [cytosol] + Fumarate [cytosol]. Transport of dicarboxylates, extracellular (EC 2.A.56.-.-), encoded by DESOR_RS08240 and DESOR_RS20590 and DESOR_RS08235.
- Succinate [extracellular space] + H+ [extracellular space] <=> Succinate [cytosol] + H+ [cytosol]. Transport of succinate, extracellular (EC 2.A.56.-.-), encoded by DESOR_RS08240 and DESOR_RS20590 and DESOR_RS08235.
- H2O [cytosol] + ATP [cytosol] + L-methionine R-oxide [extracellular space] => ADP [cytosol] + Phosphate [cytosol] + H+ [cytosol] + L-methionine R-oxide [cytosol]. L-methionine R-oxide transport via ABC system, encoded by DESOR_RS12110 and DESOR_RS12100 and DESOR_RS03555 and DESOR_RS03550.
- H2O [cytosol] + ATP [cytosol] + Pb [cytosol] => ADP [cytosol] + Phosphate [cytosol] + H+ [cytosol] + Pb [extracellular space]. Lead (Pb+2) ABC transporter, encoded by DESOR_RS02740 and DESOR_RS12815 and DESOR_RS17585 and DESOR_RS07370.
- H+ [extracellular space] + ARSENOBETAINE [extracellular space] <=> H+ [cytosol] + ARSENOBETAINE [cytosol]. arsenobetaine transport in via proton symport, encoded by DESOR_RS02000 and DESOR_RS13355 and DESOR_RS10425 and DESOR_RS02020.
- H2O [cytosol] + ATP [cytosol] + L-alanylglycine [extracellular space] => ADP [cytosol] + Phosphate [cytosol] + H+ [cytosol] + L-alanylglycine [cytosol]. oligopeptide-transporting ATPase (EC 3.6.3.23, 3.A.1.5.-), encoded by (DESOR_RS09635 and DESOR_RS09990 and DESOR_RS19050 and DESOR_RS06620 and DESOR_RS14150 and DESOR_RS26115 and DESOR_RS14025 and DESOR_RS14000) or (DESOR_RS14010 and DESOR_RS09645 and DESOR_RS21660 and DESOR_RS06610) or (DESOR_RS14145 and DESOR_RS19055 and DESOR_RS06615 and DESOR_RS14020 and DESOR_RS09630 and DESOR_RS26120) or (DESOR_RS26475 and DESOR_RS19045 and DESOR_RS14130 and DESOR_RS26135) or (DESOR_RS13980 and DESOR_RS14015 and DESOR_RS06600 and DESOR_RS09625 and DESOR_RS16305).
- H2O [cytosol] + ATP [cytosol] + ala-L-Thr-L [extracellular space] => ADP [cytosol] + Phosphate [cytosol] + H+ [cytosol] + ala-L-Thr-L [cytosol]. Dipeptide transport via ABC system (ala-thr) (EC 3.A.1.5.-), encoded by (DESOR_RS09635 and DESOR_RS09990 and DESOR_RS19050 and DESOR_RS06620 and DESOR_RS14150 and DESOR_RS26115 and DESOR_RS14025 and DESOR_RS14000) or (DESOR_RS14010 and DESOR_RS09645 and DESOR_RS21660 and DESOR_RS06610) or (DESOR_RS14145 and DESOR_RS19055 and DESOR_RS06615 and DESOR_RS14020 and DESOR_RS09630 and DESOR_RS26120) or (DESOR_RS19045 and DESOR_RS14130 and DESOR_RS26475 and DESOR_RS26135) or (DESOR_RS13980 and DESOR_RS14015 and DESOR_RS06600 and DESOR_RS09625 and DESOR_RS16305).
- PPi [cytosol] + H+ [cytosol] => PPi [extracellular space] + H+ [extracellular space]. phosphate ABC transporter permease protein, encoded by DESOR_RS25125 and DESOR_RS14765.
- H2O [cytosol] + ATP [cytosol] + ala-L-glu-L [extracellular space] => ADP [cytosol] + Phosphate [cytosol] + H+ [cytosol] + ala-L-glu-L [cytosol]. Dipeptide transport via ABC system (ala-glu) (EC 3.A.1.5.-), encoded by (DESOR_RS09635 and DESOR_RS09990 and DESOR_RS19050 and DESOR_RS06620 and DESOR_RS14150 and DESOR_RS26115 and DESOR_RS14025 and DESOR_RS14000) or (DESOR_RS14010 and DESOR_RS09645 and DESOR_RS21660 and DESOR_RS06610) or (DESOR_RS14145 and DESOR_RS19055 and DESOR_RS06615 and DESOR_RS14020 and DESOR_RS09630 and DESOR_RS26120) or (DESOR_RS26475 and DESOR_RS19045 and DESOR_RS14130 and DESOR_RS26135) or (DESOR_RS13980 and DESOR_RS14015 and DESOR_RS06600 and DESOR_RS09625 and DESOR_RS16305).
- H+ [extracellular space] + L-Leucine [extracellular space] <=> H+ [cytosol] + L-Leucine [cytosol]. Branched chain amino acid:H+ symporter (Leucine), encoded by DESOR_RS01815.
- H2O [cytosol] + ATP [cytosol] + Cys-Gly [extracellular space] => ADP [cytosol] + Phosphate [cytosol] + H+ [cytosol] + Cys-Gly [cytosol]. oligopeptide-transporting ATPase (EC 3.6.3.23, 3.A.1.5.-), encoded by (DESOR_RS09635 and DESOR_RS09990 and DESOR_RS19050 and DESOR_RS06620 and DESOR_RS14150 and DESOR_RS26115 and DESOR_RS14025 and DESOR_RS14000) or (DESOR_RS06610 and DESOR_RS09645 and DESOR_RS14010 and DESOR_RS21660) or (DESOR_RS14145 and DESOR_RS19055 and DESOR_RS06615 and DESOR_RS14020 and DESOR_RS09630 and DESOR_RS26120) or (DESOR_RS26475 and DESOR_RS19045 and DESOR_RS14130 and DESOR_RS26135) or (DESOR_RS13980 and DESOR_RS14015 and DESOR_RS06600 and DESOR_RS09625 and DESOR_RS16305).
- (R)-3-Hydroxybutanoate [extracellular space] <=> (R)-3-Hydroxybutanoate [cytosol]. transport of (r)-3-hydroxybutanoate [extraorganism-cytosol](passive), encoded by DESOR_RS14710.
- NH3 [extracellular space] <=> NH3 [cytosol]. Ammonia transport via diffusion, encoded by DESOR_RS19435 and DESOR_RS01530 and DESOR_RS25765 and DESOR_RS19425 and DESOR_RS24445 and DESOR_RS09700.
- H2O [cytosol] + ATP [cytosol] + Ni2+ [extracellular space] => ADP [cytosol] + Phosphate [cytosol] + H+ [cytosol] + Ni2+ [cytosol]. nickel transport via ABC system (EC 3.6.3.24, 7.2.2.i), encoded by DESOR_RS11840.
- H2O [cytosol] + ATP [cytosol] + hexanesulfonate [extracellular space] => ADP [cytosol] + Phosphate [cytosol] + H+ [cytosol] + hexanesulfonate [cytosol]. hexanesulfonate transport via ABC system, encoded by DESOR_RS23815 and DESOR_RS23820.
- H2O [cytosol] + ATP [cytosol] + Gly-Met [extracellular space] => ADP [cytosol] + Phosphate [cytosol] + H+ [cytosol] + Gly-Met [cytosol]. oligopeptide-transporting ATPase (EC 3.6.3.23, 3.A.1.5.-), encoded by (DESOR_RS09635 and DESOR_RS09990 and DESOR_RS19050 and DESOR_RS06620 and DESOR_RS14150 and DESOR_RS26115 and DESOR_RS14025 and DESOR_RS14000) or (DESOR_RS06610 and DESOR_RS09645 and DESOR_RS14010 and DESOR_RS21660) or (DESOR_RS14145 and DESOR_RS19055 and DESOR_RS06615 and DESOR_RS14020 and DESOR_RS09630 and DESOR_RS26120) or (DESOR_RS26475 and DESOR_RS19045 and DESOR_RS14130 and DESOR_RS26135) or (DESOR_RS13980 and DESOR_RS14015 and DESOR_RS06600 and DESOR_RS09625 and DESOR_RS16305).
- 0.5 O2 [cytosol] + 2.5 H+ [cytosol] + Ubiquinol-8 [cytosol] => H2O [cytosol] + 2.5 H+ [extracellular space] + Ubiquinone-8 [cytosol]. cytochrome oxidase bo3 (ubiquinol-8: 2.5 protons), encoded by (DESOR_RS09715 and DESOR_RS09720) or (DESOR_RS08265 and DESOR_RS08190) or (DESOR_RS09725 and DESOR_RS09730).
- H2O [cytosol] + ATP [cytosol] + ala-L-asp-L [extracellular space] => ADP [cytosol] + Phosphate [cytosol] + H+ [cytosol] + ala-L-asp-L [cytosol]. oligopeptide-transporting ATPase (EC 3.6.3.23, 3.A.1.5.-), encoded by (DESOR_RS09635 and DESOR_RS09990 and DESOR_RS19050 and DESOR_RS06620 and DESOR_RS14150 and DESOR_RS26115 and DESOR_RS14025 and DESOR_RS14000) or (DESOR_RS14010 and DESOR_RS09645 and DESOR_RS21660 and DESOR_RS06610) or (DESOR_RS14145 and DESOR_RS19055 and DESOR_RS06615 and DESOR_RS14020 and DESOR_RS09630 and DESOR_RS26120) or (DESOR_RS14130 and DESOR_RS19045 and DESOR_RS26475 and DESOR_RS26135) or (DESOR_RS13980 and DESOR_RS14015 and DESOR_RS06600 and DESOR_RS09625 and DESOR_RS16305).
- H+ [extracellular space] + L-Isoleucine [extracellular space] <=> H+ [cytosol] + L-Isoleucine [cytosol]. Branched chain amino acid:H+ symporter (Isoleucine), encoded by DESOR_RS01815.
- H+ [extracellular space] + Melibiose [extracellular space] <=> H+ [cytosol] + Melibiose [cytosol]. melibiose transport in via symport, encoded by DESOR_RS24885.
- H2O [cytosol] + ATP [cytosol] + Gly-Phe [extracellular space] => ADP [cytosol] + Phosphate [cytosol] + H+ [cytosol] + Gly-Phe [cytosol]. Gly-Phe ABC transporters (EC 3.A.1.5.-), encoded by (DESOR_RS09635 and DESOR_RS09990 and DESOR_RS19050 and DESOR_RS06620 and DESOR_RS14150 and DESOR_RS26115 and DESOR_RS14025 and DESOR_RS14000) or (DESOR_RS06610 and DESOR_RS09645 and DESOR_RS14010 and DESOR_RS21660) or (DESOR_RS14145 and DESOR_RS19055 and DESOR_RS06615 and DESOR_RS14020 and DESOR_RS09630 and DESOR_RS26120) or (DESOR_RS19045 and DESOR_RS14130 and DESOR_RS26475 and DESOR_RS26135) or (DESOR_RS13980 and DESOR_RS14015 and DESOR_RS06600 and DESOR_RS09625 and DESOR_RS16305).
- H2O [cytosol] + ATP [cytosol] + Gly-Cys [extracellular space] => ADP [cytosol] + Phosphate [cytosol] + H+ [cytosol] + Gly-Cys [cytosol]. Gly-Cys ABC transporters (EC 3.A.1.5.-), encoded by (DESOR_RS09635 and DESOR_RS09990 and DESOR_RS19050 and DESOR_RS06620 and DESOR_RS14150 and DESOR_RS26115 and DESOR_RS14025 and DESOR_RS14000) or (DESOR_RS06610 and DESOR_RS09645 and DESOR_RS14010 and DESOR_RS21660) or (DESOR_RS14145 and DESOR_RS19055 and DESOR_RS06615 and DESOR_RS14020 and DESOR_RS09630 and DESOR_RS26120) or (DESOR_RS26475 and DESOR_RS19045 and DESOR_RS14130 and DESOR_RS26135) or (DESOR_RS13980 and DESOR_RS14015 and DESOR_RS06600 and DESOR_RS09625 and DESOR_RS16305).
- H+ [extracellular space] + XAN [extracellular space] <=> H+ [cytosol] + XAN [cytosol]. Xanthine ion-coupled transport (EC 2.A.40.-.-), encoded by DESOR_RS06670 and DESOR_RS11470.
- H2O [cytosol] + ATP [cytosol] + Gly-Gln [extracellular space] => ADP [cytosol] + Phosphate [cytosol] + H+ [cytosol] + Gly-Gln [cytosol]. oligopeptide-transporting ATPase (EC 3.6.3.23, 3.A.1.5.-), encoded by (DESOR_RS09635 and DESOR_RS09990 and DESOR_RS19050 and DESOR_RS06620 and DESOR_RS14150 and DESOR_RS26115 and DESOR_RS14025 and DESOR_RS14000) or (DESOR_RS06610 and DESOR_RS09645 and DESOR_RS14010 and DESOR_RS21660) or (DESOR_RS14145 and DESOR_RS19055 and DESOR_RS06615 and DESOR_RS14020 and DESOR_RS09630 and DESOR_RS26120) or (DESOR_RS26475 and DESOR_RS19045 and DESOR_RS14130 and DESOR_RS26135) or (DESOR_RS13980 and DESOR_RS14015 and DESOR_RS06600 and DESOR_RS09625 and DESOR_RS16305).
- H+ [extracellular space] + Allantoin [extracellular space] <=> H+ [cytosol] + Allantoin [cytosol]. allantoin transport in via proton symport, encoded by DESOR_RS25995.
- H2O [cytosol] + ATP [cytosol] + Vitamin B12r [extracellular space] => ADP [cytosol] + Phosphate [cytosol] + H+ [cytosol] + Vitamin B12r [cytosol]. ATP phosphohydrolase (vitamin B12-importing) (EC 3.6.3.33), encoded by DESOR_RS18770.
- H+ [extracellular space] + Cytosine [extracellular space] <=> H+ [cytosol] + Cytosine [cytosol]. cytosine transport in via proton symport, encoded by DESOR_RS25995.
- H+ [extracellular space] + Thiamin [extracellular space] <=> H+ [cytosol] + Thiamin [cytosol]. Thiamine transporter, encoded by DESOR_RS25995.
- H2O [cytosol] + ATP [cytosol] + Thyminose [extracellular space] => ADP [cytosol] + Phosphate [cytosol] + H+ [cytosol] + Thyminose [cytosol]. monosaccharide-transporting ATPase (EC 3.6.3.17), encoded by DESOR_RS02890 and DESOR_RS02885 and DESOR_RS23780 and DESOR_RS26185 and DESOR_RS21890 and DESOR_RS02880 and DESOR_RS13910 and DESOR_RS02875.
- Arsenate [cytosol] => Arsenate [extracellular space]. Arsenate transporter, encoded by DESOR_RS18885.
- Phosphate [cytosol] + H+ [cytosol] => Phosphate [extracellular space] + H+ [extracellular space]. Inorganic phosphate transporter (EC 2.A.20.-.-), encoded by DESOR_RS25125 and DESOR_RS14765.
- Zn2+ [cytosol] + H+ [extracellular space] + K+ [extracellular space] <=> Zn2+ [extracellular space] + H+ [cytosol] + K+ [cytosol]. ZN2t4, encoded by DESOR_RS12835.
- L-Tryptophan [extracellular space] + H+ [extracellular space] <=> L-Tryptophan [cytosol] + H+ [cytosol]. L-tryptophan transport in via proton symport (EC 2.A.3.1.-), encoded by DESOR_RS12285 and DESOR_RS02255.
- H2O [cytosol] + ATP [cytosol] + Gly-Tyr [extracellular space] => ADP [cytosol] + Phosphate [cytosol] + H+ [cytosol] + Gly-Tyr [cytosol]. Gly-Try ABC transporters (EC 3.A.1.5.-), encoded by (DESOR_RS09635 and DESOR_RS09990 and DESOR_RS19050 and DESOR_RS06620 and DESOR_RS14150 and DESOR_RS26115 and DESOR_RS14025 and DESOR_RS14000) or (DESOR_RS14010 and DESOR_RS09645 and DESOR_RS21660 and DESOR_RS06610) or (DESOR_RS14145 and DESOR_RS19055 and DESOR_RS06615 and DESOR_RS14020 and DESOR_RS09630 and DESOR_RS26120) or (DESOR_RS26475 and DESOR_RS19045 and DESOR_RS14130 and DESOR_RS26135) or (DESOR_RS13980 and DESOR_RS14015 and DESOR_RS06600 and DESOR_RS09625 and DESOR_RS16305).
- H+ [cytosol] + Na+ [extracellular space] <=> H+ [extracellular space] + Na+ [cytosol]. Proton sodium antiport, encoded by (DESOR_RS04035 and DESOR_RS06955) or (DESOR_RS04035 and DESOR_RS06955).
- H+ [extracellular space] + BET [extracellular space] <=> H+ [cytosol] + BET [cytosol]. Glycine betaine transport via proton symport, reversible (EC 2.A.1.6.-), encoded by DESOR_RS02000 and DESOR_RS13355 and DESOR_RS10425 and DESOR_RS02020.
- Co2+ [cytosol] <=> Co2+ [extracellular space]. cobalt transport in/out via permease (no H+), encoded by DESOR_RS04295 and DESOR_RS06450 and DESOR_RS20525.
- H2O [cytosol] + ATP [cytosol] + L-Methionine S-oxide [extracellular space] => ADP [cytosol] + Phosphate [cytosol] + H+ [cytosol] + L-Methionine S-oxide [cytosol]. L-methionine S-oxide transport via ABC system, encoded by DESOR_RS12110 and DESOR_RS12100 and DESOR_RS03555 and DESOR_RS03550.
- H2O [cytosol] + ATP [cytosol] + Ala-Leu [extracellular space] => ADP [cytosol] + Phosphate [cytosol] + H+ [cytosol] + Ala-Leu [cytosol]. oligopeptide-transporting ATPase (EC 3.6.3.23, 3.A.1.5.-), encoded by (DESOR_RS09635 and DESOR_RS09990 and DESOR_RS19050 and DESOR_RS06620 and DESOR_RS14150 and DESOR_RS26115 and DESOR_RS14025 and DESOR_RS14000) or (DESOR_RS06610 and DESOR_RS09645 and DESOR_RS14010 and DESOR_RS21660) or (DESOR_RS14145 and DESOR_RS19055 and DESOR_RS06615 and DESOR_RS14020 and DESOR_RS09630 and DESOR_RS26120) or (DESOR_RS26135 and DESOR_RS19045 and DESOR_RS26475 and DESOR_RS14130) or (DESOR_RS13980 and DESOR_RS14015 and DESOR_RS06600 and DESOR_RS09625 and DESOR_RS16305).
- H+ [extracellular space] + K+ [extracellular space] + Cd2+ [cytosol] <=> H+ [cytosol] + K+ [cytosol] + Cd2+ [extracellular space]. cadminum transport out via antiport, encoded by DESOR_RS12835.
- H+ [extracellular space] + Aminoethanol [extracellular space] <=> H+ [cytosol] + Aminoethanol [cytosol]. ethanolamine transport in/out via proton symport (EC 2.A.3.5.-), encoded by DESOR_RS09325.
- H2O [cytosol] + ATP [cytosol] + L-Cysteate [extracellular space] => ADP [cytosol] + Phosphate [cytosol] + H+ [cytosol] + L-Cysteate [cytosol]. cysteate transport via ABC system, encoded by DESOR_RS23815 and DESOR_RS23820.
- H2O [cytosol] + ATP [cytosol] + gly-asp-L [extracellular space] => ADP [cytosol] + Phosphate [cytosol] + H+ [cytosol] + gly-asp-L [cytosol]. oligopeptide-transporting ATPase (EC 3.6.3.23), encoded by (DESOR_RS09635 and DESOR_RS09990 and DESOR_RS19050 and DESOR_RS06620 and DESOR_RS14150 and DESOR_RS26115 and DESOR_RS14025 and DESOR_RS14000) or (DESOR_RS14010 and DESOR_RS09645 and DESOR_RS21660 and DESOR_RS06610) or (DESOR_RS14145 and DESOR_RS19055 and DESOR_RS06615 and DESOR_RS14020 and DESOR_RS09630 and DESOR_RS26120) or (DESOR_RS19045 and DESOR_RS14130 and DESOR_RS26475 and DESOR_RS26135) or (DESOR_RS13980 and DESOR_RS14015 and DESOR_RS06600 and DESOR_RS09625 and DESOR_RS16305).
- H2O [cytosol] + ATP [cytosol] + MOPS [extracellular space] => ADP [cytosol] + Phosphate [cytosol] + H+ [cytosol] + MOPS [cytosol]. MOPS transport via ABC system, encoded by DESOR_RS23815 and DESOR_RS23820.
- H+ [extracellular space] + HYXN [extracellular space] <=> H+ [cytosol] + HYXN [cytosol]. Hypoxanthine ion-coupled transport, encoded by DESOR_RS06780.
- H2O [cytosol] + ATP [cytosol] + gly-pro-L [extracellular space] => ADP [cytosol] + Phosphate [cytosol] + H+ [cytosol] + gly-pro-L [cytosol]. Dipeptide transport via ABC system (gly-pro-L) (EC 3.A.1.5.-), encoded by (DESOR_RS09635 and DESOR_RS09990 and DESOR_RS19050 and DESOR_RS06620 and DESOR_RS14150 and DESOR_RS26115 and DESOR_RS14025 and DESOR_RS14000) or (DESOR_RS06610 and DESOR_RS09645 and DESOR_RS14010 and DESOR_RS21660) or (DESOR_RS14145 and DESOR_RS19055 and DESOR_RS06615 and DESOR_RS14020 and DESOR_RS09630 and DESOR_RS26120) or (DESOR_RS26135 and DESOR_RS19045 and DESOR_RS26475 and DESOR_RS14130) or (DESOR_RS13980 and DESOR_RS14015 and DESOR_RS06600 and DESOR_RS09625 and DESOR_RS16305).
- Sulfate [extracellular space] + H+ [extracellular space] <=> Sulfate [cytosol] + H+ [cytosol]. sulfate transport in via proton symport (EC 2.A.53.-.-), encoded by DESOR_RS08515.
- H2O [cytosol] + ATP [cytosol] + D-Ribose [cytosol] => ADP [cytosol] + Phosphate [cytosol] + H+ [cytosol] + D-Ribose [extracellular space]. D-ribose transport out via ABC system (EC 3.A.1.2.-), encoded by DESOR_RS02885 and DESOR_RS02890 and DESOR_RS23780 and DESOR_RS26185 and DESOR_RS21890 and DESOR_RS02880 and DESOR_RS13910 and DESOR_RS02875.
- H2O [cytosol] + ATP [cytosol] + Gly-Leu [extracellular space] => ADP [cytosol] + Phosphate [cytosol] + H+ [cytosol] + Gly-Leu [cytosol]. Gly-Leu ABC transporters (EC 3.A.1.5.-), encoded by (DESOR_RS09635 and DESOR_RS09990 and DESOR_RS19050 and DESOR_RS06620 and DESOR_RS14150 and DESOR_RS26115 and DESOR_RS14025 and DESOR_RS14000) or (DESOR_RS14010 and DESOR_RS09645 and DESOR_RS21660 and DESOR_RS06610) or (DESOR_RS14145 and DESOR_RS19055 and DESOR_RS06615 and DESOR_RS14020 and DESOR_RS09630 and DESOR_RS26120) or (DESOR_RS26475 and DESOR_RS19045 and DESOR_RS14130 and DESOR_RS26135) or (DESOR_RS13980 and DESOR_RS14015 and DESOR_RS06600 and DESOR_RS09625 and DESOR_RS16305).
- H+ [extracellular space] + L-Tyrosine [extracellular space] <=> H+ [cytosol] + L-Tyrosine [cytosol]. TYRt6 (EC 2.A.3.1.-), encoded by DESOR_RS12285 and DESOR_RS02255.
- H2O [cytosol] + ATP [cytosol] + BIOT [extracellular space] => ADP [cytosol] + Phosphate [cytosol] + H+ [cytosol] + BIOT [cytosol]. Biotin ABC transporter, encoded by DESOR_RS00440 and DESOR_RS05750.
- O2 [extracellular space] <=> O2 [cytosol]. O2 transport via diffusion, no gene assigned.
- H2O [cytosol] + ATP [cytosol] + Vitamin B12 [extracellular space] => ADP [cytosol] + Phosphate [cytosol] + H+ [cytosol] + Vitamin B12 [cytosol]. Vitamin ABC transport, encoded by DESOR_RS18770.
- H+ [extracellular space] + Choline [extracellular space] <=> H+ [cytosol] + Choline [cytosol]. choline transport via proton symport, encoded by DESOR_RS08385 and DESOR_RS19970 and DESOR_RS05565 and DESOR_RS21225 and DESOR_RS02810 and DESOR_RS27555 and DESOR_RS27595 and DESOR_RS05620.
- H2O [cytosol] + ATP [cytosol] + gly-glu-L [extracellular space] => ADP [cytosol] + Phosphate [cytosol] + H+ [cytosol] + gly-glu-L [cytosol]. Dipeptide transport via ABC system (gly-glu), encoded by (DESOR_RS09635 and DESOR_RS09990 and DESOR_RS19050 and DESOR_RS06620 and DESOR_RS14150 and DESOR_RS26115 and DESOR_RS14025 and DESOR_RS14000) or (DESOR_RS06610 and DESOR_RS09645 and DESOR_RS14010 and DESOR_RS21660) or (DESOR_RS14145 and DESOR_RS19055 and DESOR_RS06615 and DESOR_RS14020 and DESOR_RS09630 and DESOR_RS26120) or (DESOR_RS26475 and DESOR_RS19045 and DESOR_RS14130 and DESOR_RS26135) or (DESOR_RS13980 and DESOR_RS14015 and DESOR_RS06600 and DESOR_RS09625 and DESOR_RS16305).
- H+ [extracellular space] + L-Valine [extracellular space] <=> H+ [cytosol] + L-Valine [cytosol]. L-valine transport in via proton symport, encoded by DESOR_RS01815.
- H2O [cytosol] + ATP [cytosol] + Ala-Gln [extracellular space] => ADP [cytosol] + Phosphate [cytosol] + H+ [cytosol] + Ala-Gln [cytosol]. oligopeptide-transporting ATPase (EC 3.6.3.23, 3.A.1.5.-), encoded by (DESOR_RS09635 and DESOR_RS09990 and DESOR_RS19050 and DESOR_RS06620 and DESOR_RS14150 and DESOR_RS26115 and DESOR_RS14025 and DESOR_RS14000) or (DESOR_RS06610 and DESOR_RS09645 and DESOR_RS14010 and DESOR_RS21660) or (DESOR_RS14145 and DESOR_RS19055 and DESOR_RS06615 and DESOR_RS14020 and DESOR_RS09630 and DESOR_RS26120) or (DESOR_RS19045 and DESOR_RS14130 and DESOR_RS26475 and DESOR_RS26135) or (DESOR_RS13980 and DESOR_RS14015 and DESOR_RS06600 and DESOR_RS09625 and DESOR_RS16305).
- H+ [extracellular space] + Uracil [extracellular space] <=> H+ [cytosol] + Uracil [cytosol]. Uracil permease (EC 2.A.40.-.-), encoded by DESOR_RS25995 or DESOR_RS22760.
- H2O [cytosol] + ATP [cytosol] + met-L-ala-L [extracellular space] => ADP [cytosol] + Phosphate [cytosol] + H+ [cytosol] + met-L-ala-L [cytosol]. Dipeptide transport via ABC system (met-ala) (EC 3.A.1.5.-), encoded by (DESOR_RS09635 and DESOR_RS09990 and DESOR_RS19050 and DESOR_RS06620 and DESOR_RS14150 and DESOR_RS26115 and DESOR_RS14025 and DESOR_RS14000) or (DESOR_RS14010 and DESOR_RS09645 and DESOR_RS21660 and DESOR_RS06610) or (DESOR_RS14145 and DESOR_RS19055 and DESOR_RS06615 and DESOR_RS14020 and DESOR_RS09630 and DESOR_RS26120) or (DESOR_RS26475 and DESOR_RS19045 and DESOR_RS14130 and DESOR_RS26135) or (DESOR_RS13980 and DESOR_RS14015 and DESOR_RS06600 and DESOR_RS09625 and DESOR_RS16305).
- H2O [cytosol] + ATP [cytosol] + gly-asn-L [extracellular space] => ADP [cytosol] + Phosphate [cytosol] + H+ [cytosol] + gly-asn-L [cytosol]. Dipeptide transport via ABC system (gly-asn) (EC 3.A.1.5.-), encoded by (DESOR_RS09635 and DESOR_RS09990 and DESOR_RS19050 and DESOR_RS06620 and DESOR_RS14150 and DESOR_RS26115 and DESOR_RS14025 and DESOR_RS14000) or (DESOR_RS14010 and DESOR_RS09645 and DESOR_RS21660 and DESOR_RS06610) or (DESOR_RS14145 and DESOR_RS19055 and DESOR_RS06615 and DESOR_RS14020 and DESOR_RS09630 and DESOR_RS26120) or (DESOR_RS26475 and DESOR_RS19045 and DESOR_RS14130 and DESOR_RS26135) or (DESOR_RS13980 and DESOR_RS14015 and DESOR_RS06600 and DESOR_RS09625 and DESOR_RS16305).
- H2O [cytosol] + ATP [cytosol] + Ala-His [extracellular space] => ADP [cytosol] + Phosphate [cytosol] + H+ [cytosol] + Ala-His [cytosol]. oligopeptide-transporting ATPase (EC 3.6.3.23, 3.A.1.5.-), encoded by (DESOR_RS09635 and DESOR_RS09990 and DESOR_RS19050 and DESOR_RS06620 and DESOR_RS14150 and DESOR_RS26115 and DESOR_RS14025 and DESOR_RS14000) or (DESOR_RS06610 and DESOR_RS09645 and DESOR_RS14010 and DESOR_RS21660) or (DESOR_RS14145 and DESOR_RS19055 and DESOR_RS06615 and DESOR_RS14020 and DESOR_RS09630 and DESOR_RS26120) or (DESOR_RS26135 and DESOR_RS19045 and DESOR_RS26475 and DESOR_RS14130) or (DESOR_RS13980 and DESOR_RS14015 and DESOR_RS06600 and DESOR_RS09625 and DESOR_RS16305).
- L-Phenylalanine [extracellular space] + H+ [extracellular space] <=> L-Phenylalanine [cytosol] + H+ [cytosol]. PHEt6 (EC 2.A.3.1.-), encoded by DESOR_RS12285 and DESOR_RS02255.
- CO2 [extracellular space] <=> CO2 [cytosol]. CO2 transporter via diffusion, no gene assigned.
- Cl- [extracellular space] => Cl- [cytosol]. chlorideion transport out via diffusion, no gene assigned.
- H2O [cytosol] + ATP [cytosol] + Cu2+ [extracellular space] => ADP [cytosol] + Phosphate [cytosol] + Cu2+ [cytosol] + H+ [cytosol]. Copper transport via ABC system, encoded by DESOR_RS02740 and DESOR_RS12815 and DESOR_RS17585 and DESOR_RS07370.
- H2O [cytosol] + ATP [cytosol] + Cu2+ [cytosol] => ADP [cytosol] + Phosphate [cytosol] + Cu2+ [extracellular space] + H+ [cytosol]. Copper-transporting ATPase (EC 3.6.3.-, 3.6.3.4, 3.A.3.-.-), encoded by DESOR_RS02740 and DESOR_RS12815 and DESOR_RS17585 and DESOR_RS07370.
- H2O [cytosol] + ATP [cytosol] + Mg [extracellular space] => ADP [cytosol] + Phosphate [cytosol] + H+ [cytosol] + Mg [cytosol]. Mg2+-importing ATPase (EC 3.6.3.2, 7.2.2.m), no gene assigned.
- Mg [cytosol] <=> Mg [extracellular space]. magnesium transport in/out via permease (no H+) (EC 1.A.35.-.-), encoded by DESOR_RS20525 and DESOR_RS06450 and DESOR_RS04295.

Genes: DESOR_RS08240, DESOR_RS20590, DESOR_RS08235, DESOR_RS12110, DESOR_RS12100, DESOR_RS03555, DESOR_RS03550, DESOR_RS02740, DESOR_RS12815, DESOR_RS17585, DESOR_RS07370, DESOR_RS02000, DESOR_RS13355, DESOR_RS10425, DESOR_RS02020, DESOR_RS09635, DESOR_RS09990, DESOR_RS19050, DESOR_RS06620, DESOR_RS14150, DESOR_RS26115, DESOR_RS14025, DESOR_RS14000, DESOR_RS14010, DESOR_RS09645, DESOR_RS21660, DESOR_RS06610, DESOR_RS14145, DESOR_RS19055, DESOR_RS06615, DESOR_RS14020, DESOR_RS09630, DESOR_RS26120, DESOR_RS26475, DESOR_RS19045, DESOR_RS14130, DESOR_RS26135, DESOR_RS13980, DESOR_RS14015, DESOR_RS06600, DESOR_RS09625, DESOR_RS16305, DESOR_RS25125, DESOR_RS14765, DESOR_RS01815, DESOR_RS14710, DESOR_RS19435, DESOR_RS01530, DESOR_RS25765, DESOR_RS19425, DESOR_RS24445, DESOR_RS09700, DESOR_RS11840, DESOR_RS23815, DESOR_RS23820, DESOR_RS09715, DESOR_RS09720, DESOR_RS08265, DESOR_RS08190, DESOR_RS09725, DESOR_RS09730, DESOR_RS24885, DESOR_RS06670, DESOR_RS11470, DESOR_RS25995, DESOR_RS18770, DESOR_RS02890, DESOR_RS02885, DESOR_RS23780, DESOR_RS26185, DESOR_RS21890, DESOR_RS02880, DESOR_RS13910, DESOR_RS02875, DESOR_RS18885, DESOR_RS12835, DESOR_RS12285, DESOR_RS02255, DESOR_RS04035, DESOR_RS06955, DESOR_RS04295, DESOR_RS06450, DESOR_RS20525, DESOR_RS09325, DESOR_RS06780, DESOR_RS08515, DESOR_RS00440, DESOR_RS05750, DESOR_RS08385, DESOR_RS19970, DESOR_RS05565, DESOR_RS21225, DESOR_RS02810, DESOR_RS27555, DESOR_RS27595, DESOR_RS05620, DESOR_RS22760